streptorubin B biosynthesis in an organism or community that the file does not name
Subsystem of Cecum.out.p_ctg.gfa.seq.fa.len.linear.fa.bin.852 (ParkinsonLab/ChickenGIT_modeling), a genome-scale metabolic model of an organism or community that the file does not name. It holds 38 reactions and 2 genes.

1. Butyryl-[acyl-carrier protein]:malonyl-CoA C-acyltransferase(decarboxylating, oxoacyl- and enoyl-reducing) (rxn05322_c0), EC 2.3.1.85, 2.3.1.86
   H+ + NADH + But-2-enoyl-[acyl-carrier protein] → NAD + Butyryl-ACP  (cytosol)
   Genes: sequence_4_156228_157802

2. butyryl-[acyl-carrier protein]:malonyl-[acyl-carrier-protein] C-acyltransferase (decarboxylating) (rxn05346_c0), EC 2.3.1.179, 2.3.1.41
   H+ + Butyryl-ACP + Malonyl-acyl-carrierprotein- → CO2 + 3-Oxohexanoyl-[acp] + ACP  (cytosol)
   Genes: sequence_4_154916_156139 or sequence_4_156228_157802

3. (3R)-3-Hydroxyhexanoyl-[acyl-carrier-protein]:NADP+ oxidoreductase (rxn05337_c0), EC 2.3.1.85, 2.3.1.86
   NADP + D-3-Hydroxyhexanoyl-[acp] ⇌ H+ + NADPH + 3-Oxohexanoyl-[acp]  (cytosol)
   Genes: sequence_4_156228_157802

4. acetyl-CoA:[acyl-carrier-protein] S-acetyltransferase (rxn05349_c0), EC 2.3.1.85, 2.3.1.86
   Acetyl-CoA + ACP ⇌ CoA + Acetyl-ACP  (cytosol)
   Genes: sequence_4_156228_157802

5. Acyl-[acyl-carrier-protein]:malonyl-[acyl-carrier-protein] C-acyltransferase (decarboxylating) (rxn05347_c0), EC 2.3.1.179, 2.3.1.41
   H+ + Malonyl-acyl-carrierprotein- + Acetyl-ACP → CO2 + Acetoacetyl-ACP + ACP  (cytosol)
   Genes: sequence_4_154916_156139 or sequence_4_156228_157802

6. (3R)-3-Hydroxybutanoyl-[acyl-carrier protein]:NADP+ oxidoreductase (rxn05339_c0), EC 2.3.1.85, 2.3.1.86
   NADP + (R)-3-Hydroxybutanoyl-[acyl-carrier protein] ⇌ H+ + NADPH + Acetoacetyl-ACP  (cytosol)
   Genes: sequence_4_156228_157802

7. Dodecanoyl-[acyl-carrier protein]:malonyl-CoA C-acyltransferase(decarboxylating, oxoacyl- and enoyl-reducing) (rxn05324_c0), EC 2.3.1.85, 2.3.1.86
   H+ + NADH + (2E)-Dodecenoyl-[acp] → NAD + Dodecanoyl-ACP  (cytosol)
   Genes: sequence_4_156228_157802

8. dodecanoyl-[acyl-carrier-protein]:malonyl-[acyl-carrier-protein] C-acyltransferase (decarboxylating) (rxn05345_c0), EC 2.3.1.179, 2.3.1.41
   H+ + Dodecanoyl-ACP + Malonyl-acyl-carrierprotein- → CO2 + 3-oxotetradecanoyl-acp + ACP  (cytosol)
   Genes: sequence_4_154916_156139 or sequence_4_156228_157802

9. (3R)-3-Hydroxytetradecanoyl-[acyl-carrier-protein]:NADP+ oxidoreductase (rxn05342_c0), EC 2.3.1.85, 2.3.1.86
   NADP + HMA ⇌ H+ + NADPH + 3-oxotetradecanoyl-acp  (cytosol)
   Genes: sequence_4_156228_157802

10. (3R)-3-Hydroxybutanoyl-[acyl-carrier-protein] hydro-lyase (rxn05330_c0), EC 2.3.1.85, 2.3.1.86
   D-3-Hydroxyhexanoyl-[acp] ⇌ H2O + (2E)-Hexenoyl-[acp]  (cytosol)
   Genes: sequence_4_156228_157802

11. Hexanoyl-[acyl-carrier protein]:malonyl-CoA C-acyltransferase(decarboxylating, oxoacyl- and enoyl-reducing) (rxn05326_c0), EC 2.3.1.85, 2.3.1.86
   H+ + NADH + (2E)-Hexenoyl-[acp] → NAD + Hexanoyl-ACP  (cytosol)
   Genes: sequence_4_156228_157802

12. hexanoyl-[acyl-carrier protein]:malonyl-[acyl-carrier-protein] C-acyltransferase (decarboxylating) (rxn05350_c0), EC 2.3.1.179, 2.3.1.41
   H+ + Hexanoyl-ACP + Malonyl-acyl-carrierprotein- → CO2 + 3-oxooctanoyl-acp + ACP  (cytosol)
   Genes: sequence_4_154916_156139 or sequence_4_156228_157802

13. (3R)-3-Hydroxyoctanoyl-[acyl-carrier-protein]:NADP+ oxidoreductase (rxn05341_c0), EC 2.3.1.85, 2.3.1.86
   NADP + (R)-3-Hydroxyoctanoyl-[acyl-carrier protein] ⇌ H+ + NADPH + 3-oxooctanoyl-acp  (cytosol)
   Genes: sequence_4_156228_157802

14. (3R)-3-Hydroxypalmitoyl-[acyl-carrier-protein] hydro-lyase (rxn05332_c0), EC 2.3.1.85, 2.3.1.86
   R-3-hydroxypalmitoyl-acyl-carrierprotein- ⇌ H2O + (2E)-Hexadecenoyl-[acp]  (cytosol)
   Genes: sequence_4_156228_157802

15. Hexadecanoyl-[acyl-carrier protein]:malonyl-CoA C-acyltransferase(decarboxylating, oxoacyl- and enoyl-reducing) (rxn05328_c0), EC 2.3.1.85, 2.3.1.86
   H+ + NADH + (2E)-Hexadecenoyl-[acp] → NAD + hexadecanoyl-acp  (cytosol)
   Genes: sequence_4_156228_157802

16. (3R)-3-Hydroxybutanoyl-[acyl-carrier-protein] hydro-lyase (rxn05334_c0), EC 2.3.1.85, 2.3.1.86
   (R)-3-Hydroxyoctanoyl-[acyl-carrier protein] → H2O + (2E)-Octenoyl-[acp]  (cytosol)
   Genes: sequence_4_156228_157802

17. Octanoyl-[acyl-carrier protein]:malonyl-CoA C-acyltransferase(decarboxylating, oxoacyl- and enoyl-reducing) (rxn05325_c0), EC 2.3.1.85, 2.3.1.86
   H+ + NADH + (2E)-Octenoyl-[acp] → NAD + Octanoyl-ACP  (cytosol)
   Genes: sequence_4_156228_157802

18. Octanoyl-[acyl-carrier protein]:malonyl-[acyl-carrier-protein] C-acyltransferase (decarboxylating) (rxn05343_c0), EC 2.3.1.179, 2.3.1.41
   H+ + Octanoyl-ACP + Malonyl-acyl-carrierprotein- → CO2 + 3-oxodecanoyl-acp + ACP  (cytosol)
   Genes: sequence_4_154916_156139 or sequence_4_156228_157802

19. (3R)-3-Hydroxydecanoyl-[acyl-carrier-protein]:NADP+ oxidoreductase (rxn05338_c0), EC 2.3.1.85, 2.3.1.86
   H+ + NADPH + 3-oxodecanoyl-acp → NADP + (R)-3-Hydroxydecanoyl-[acyl-carrier protein]  (cytosol)
   Genes: sequence_4_156228_157802

20. (3R)-3-Hydroxybutanoyl-[acyl-carrier-protein] hydro-lyase (rxn05333_c0), EC 2.3.1.85, 2.3.1.86
   (R)-3-Hydroxydecanoyl-[acyl-carrier protein] ⇌ H2O + (2E)-Decenoyl-[acp]  (cytosol)
   Genes: sequence_4_156228_157802

21. Decanoyl-[acyl-carrier protein]:malonyl-CoA C-acyltransferase(decarboxylating, oxoacyl- and enoyl-reducing) (rxn05327_c0), EC 2.3.1.85, 2.3.1.86
   H+ + NADH + (2E)-Decenoyl-[acp] → NAD + Decanoyl-ACP  (cytosol)
   Genes: sequence_4_156228_157802

22. Decanoyl-[acyl-carrier protein]:malonyl-[acyl-carrier-protein] C-acyltransferase (decarboxylating) (rxn05348_c0), EC 2.3.1.179, 2.3.1.41
   H+ + Decanoyl-ACP + Malonyl-acyl-carrierprotein- → CO2 + 3-oxododecanoyl-acp + ACP  (cytosol)
   Genes: sequence_4_154916_156139 or sequence_4_156228_157802

23. (3R)-3-Hydroxydodecanoyl-[acyl-carrier-protein]:NADP+ oxidoreductase (rxn05340_c0), EC 2.3.1.85, 2.3.1.86
   NADP + D-3-Hydroxydodecanoyl-[acp] ⇌ H+ + NADPH + 3-oxododecanoyl-acp  (cytosol)
   Genes: sequence_4_156228_157802

24. (3R)-3-Hydroxypalmitoyl-[acyl-carrier-protein] hydro-lyase (rxn05335_c0), EC 2.3.1.85, 2.3.1.86
   HMA ⇌ H2O + (2E)-Tetradecenoyl-[acp]  (cytosol)
   Genes: sequence_4_156228_157802

25. Tetradecanoyl-[acyl-carrier protein]:malonyl-CoA C-acyltransferase(decarboxylating, oxoacyl- and enoyl-reducing) (rxn05323_c0), EC 2.3.1.85, 2.3.1.86
   H+ + NADH + (2E)-Tetradecenoyl-[acp] → NAD + Myristoyl-ACP  (cytosol)
   Genes: sequence_4_156228_157802

26. Tetradecanoyl-[acyl-carrier protein]:malonyl-[acyl-carrier-protein] C-acyltransferase (decarboxylating) (rxn05344_c0), EC 2.3.1.179, 2.3.1.41
   H+ + Myristoyl-ACP + Malonyl-acyl-carrierprotein- → CO2 + 3-oxohexadecanoyl-acp + ACP  (cytosol)
   Genes: sequence_4_154916_156139 or sequence_4_156228_157802

27. (3R)-3-Hydroxypalmitoyl-[acyl-carrier-protein]:NADP+ oxidoreductase (rxn05336_c0), EC 2.3.1.85, 2.3.1.86
   NADP + R-3-hydroxypalmitoyl-acyl-carrierprotein- ⇌ H+ + NADPH + 3-oxohexadecanoyl-acp  (cytosol)
   Genes: sequence_4_156228_157802

28. 3-oxoacyl-[acyl-carrier-protein] synthase (n-C12:1) (rxn07997_c0), EC 2.3.1.179, 2.3.1.41
   H+ + Malonyl-acyl-carrierprotein- + cis-dec-3-enoyl-[acyl-carrier protein] → CO2 + ACP + 3-oxo-cis-dodec-5-enoyl-[acyl-carrier protein]  (cytosol)
   Genes: sequence_4_154916_156139

29. 3-oxoacyl-[acyl-carrier-protein] synthase (n-C14:1) (rxn07998_c0), EC 2.3.1.179, 2.3.1.41
   H+ + Malonyl-acyl-carrierprotein- + cis-dodec-5-enoyl-[acyl-carrier protein] → CO2 + ACP + 3-oxo-cis-myristol-7-eoyl-[acyl-carrier protein]  (cytosol)
   Genes: sequence_4_154916_156139

30. 3-oxoacyl-[acyl-carrier-protein] synthase (n-C16:1) (rxn08000_c0), EC 2.3.1.179, 2.3.1.41
   H+ + Malonyl-acyl-carrierprotein- + Tetradecenoyl-ACP → CO2 + ACP + 3-oxo-cis-palm-9-eoyl-[acyl-carrier protein]  (cytosol)
   Genes: sequence_4_154916_156139

31. 3-oxoacyl-[acyl-carrier-protein] synthase (n-C18:0) (rxn08001_c0), EC 2.3.1.179, 2.3.1.41
   H+ + Malonyl-acyl-carrierprotein- + Palmitoyl-ACP → CO2 + ACP + 3-Oxooctadecanoyl-[acyl-carrier protein]  (cytosol)
   Genes: sequence_4_154916_156139

32. 3-oxoacyl-[acyl-carrier-protein] synthase (n-C18:1) (rxn08002_c0), EC 2.3.1.179, 2.3.1.41
   H+ + Malonyl-acyl-carrierprotein- + Hexadecenoyl-ACP → CO2 + ACP + 3-oxo-cis-vacc-11-enoyl-[acyl-carrier protein]  (cytosol)
   Genes: sequence_4_154916_156139

33. b-ketoacyl synthetase (Iso-C14:0) (rxn13667_c0), EC 2.3.1.179, 2.3.1.41
   12 H+ + 8 NADPH + 4 Malonyl-acyl-carrierprotein- + Iso-C6:0 ACP → 4 H2O + 4 CO2 + 8 NADP + 4 ACP + Iso-C14:0 ACP  (cytosol)
   Genes: sequence_4_154916_156139

34. b-ketoacyl synthetase (Iso-C15:0) (rxn13668_c0), EC 2.3.1.179, 2.3.1.41
   12 H+ + 8 NADPH + 4 Malonyl-acyl-carrierprotein- + Iso-C7:0 ACP → 4 H2O + 4 CO2 + 8 NADP + 4 ACP + iso-C15:0 ACP  (cytosol)
   Genes: sequence_4_154916_156139

35. b-ketoacyl synthetase (C15:0) (rxn13669_c0), EC 2.3.1.179, 2.3.1.41
   15 H+ + 10 NADPH + 5 Malonyl-acyl-carrierprotein- + Fatty Acid (n-C5:0 ACP) → 5 H2O + 5 CO2 + 10 NADP + 5 ACP + pentadecanoyl-ACP (n-C15:0ACP)  (cytosol)
   Genes: sequence_4_154916_156139

36. b-ketoacyl synthetase (Iso-C16:0) (rxn13671_c0), EC 2.3.1.179, 2.3.1.41
   15 H+ + 10 NADPH + 5 Malonyl-acyl-carrierprotein- + Iso-C6:0 ACP → 5 H2O + 5 CO2 + 10 NADP + 5 ACP + Iso-C16:0 ACP  (cytosol)
   Genes: sequence_4_154916_156139

37. b-ketoacyl synthetase (C17:0) (rxn13673_c0), EC 2.3.1.179, 2.3.1.41
   18 H+ + 12 NADPH + 6 Malonyl-acyl-carrierprotein- + Fatty Acid (n-C5:0 ACP) → 6 H2O + 6 CO2 + 12 NADP + 6 ACP + heptadecanoyl-ACP (n-C17:0ACP)  (cytosol)
   Genes: sequence_4_154916_156139

38. MALONYL-ACPDECARBOX-RXN (rxn27984_c0), EC 2.3.1.179, 2.3.1.41
   H+ + Malonyl-acyl-carrierprotein- → CO2 + Acetyl-ACP  (cytosol)
   Genes: sequence_4_154916_156139